agita_genomic (mishakula-group/Dechloromonas_agitata_GSM): L-arginine biosynthesis III (via N-acetyl-L-citrulline)
Organism: an organism or community that the file does not name
7 reactions and 8 genes.

- H2O-c0 + 2 ATP-c0 + L-Glutamine-c0 + H2CO3-c0 → Phosphate-c0 + 2 H+-c0 + 2 ADP-c0 + L-Glutamate-c0 + Carbamoylphosphate-c0 in the cytosol. hydrogen-carbonate:L-glutamine amido-ligase (ADP-forming, carbamate-phosphorylating) (EC 6.3.5.5, 2.7.2.9), encoded by NZ_KI912532_1_33370_30170 and NZ_KI912532_1_34528_33422.
- ATP-c0 + N-Acetyl-L-glutamate-c0 ⇌ ADP-c0 + n-acetylglutamyl-phosphate-c0 in the cytosol. ATP:N-acetyl-L-glutamate 5-phosphotransferase (EC 2.7.2.8), encoded by NZ_KI912532_1_1619350_1618481.
- Phosphate-c0 + NADP-c0 + 2-Acetamido-5-oxopentanoate-c0 ⇌ H+-c0 + NADPH-c0 + n-acetylglutamyl-phosphate-c0 in the cytosol. N-acetyl-L-glutamate-5-semialdehyde:NADP+ 5-oxidoreductase (phosphrylating) (EC 1.2.1.38), encoded by NZ_KI912532_1_2503428_2502493.
- L-Glutamate-c0 + Acetyl-CoA-c0 → H+-c0 + CoA-c0 + N-Acetyl-L-glutamate-c0 in the cytosol. acetyl-CoA:L-glutamate N-acetyltransferase (EC 2.3.1.1), encoded by NZ_KI912532_1_1700245_1701468 or NZ_KI912532_1_307724_306435.
- ATP-c0 + L-Aspartate-c0 + Citrulline-c0 → PPi-c0 + 2 H+-c0 + AMP-c0 + L-Argininosuccinate-c0 in the cytosol. L-Citrulline:L-aspartate ligase (AMP-forming) (EC 6.3.4.5), encoded by NZ_KI912532_1_2081739_2082914.
- L-Argininosuccinate-c0 ⇌ Fumarate-c0 + L-Arginine-c0 in the cytosol. 2-(Nomega-L-arginino)succinate arginine-lyase (fumarate-forming) (EC 4.3.2.1), encoded by NZ_KI912532_1_1426874_1425516.
- NH3-c0 + 2 ATP-c0 + H2CO3-c0 → Phosphate-c0 + 2 H+-c0 + 2 ADP-c0 + Carbamoylphosphate-c0 in the cytosol. R07641 (EC 6.3.5.5, 2.7.2.9), encoded by NZ_KI912532_1_33370_30170 and NZ_KI912532_1_34528_33422.